Retinol metabolism in Ligilactobacillus salivarius
Subsystem of Lactobacillus salivarius strain L21 (Tjmoutinho/Lactobacillus), a genome-scale metabolic model of Ligilactobacillus salivarius. It holds 4 reactions and 5 genes.
The model file names no subsystems; reactions are grouped by the subsystem or pathway that their identifiers have in BiGG, VMH, KEGG or MetaCyc, so a group may be only a fragment of its pathway.

1. Palmitoyl-CoA:retinol O-acyltransferase, EC 2.3.1.76
   Palmitoyl-CoA + Retinol <=> CoA + Retinol palmitate  (cytosol)
   Genes: 1624__SBML_DOT3SBML_DOT__peg_._877

2. Acyl-CoA:retinol O-acyltransferase, EC 2.3.1.76
   Retinol + Acyl-CoA <=> CoA + H+ + Retinyl ester  (cytosol)
   Genes: 1624__SBML_DOT3SBML_DOT__peg_._877

3. Retinol:NAD+ oxidoreductase, EC 1.1.1.1, 1.1.1.105
   NAD + Retinol <=> NADH + H+ + Retinal  (cytosol)
   Genes: 1624__SBML_DOT3SBML_DOT__peg_._1416 or 1624__SBML_DOT3SBML_DOT__peg_._1511 or 1624__SBML_DOT3SBML_DOT__peg_._1603 or 1624__SBML_DOT3SBML_DOT__peg_._1701

4. Palmitoyl-CoA:retinol O-acyltransferase, EC 2.3.1.76
   Palmitoyl-CoA + 11-cis-Retinol <=> CoA + 11-cis-Retinyl palmitate  (cytosol)
   Genes: 1624__SBML_DOT3SBML_DOT__peg_._877